Propanoate metabolism in Homo sapiens
Subsystem of blankName (saracardoso/Metabolic_Models), a genome-scale metabolic model of Homo sapiens. It holds 21 reactions and 45 genes.

- ATP + CoA + propanoate -> AMP + PPi + propanoyl-CoA in the cytosol. MAR00153 (EC 6.2.1.17, 6.2.1.1, 3.1.2.2), encoded by ACSS3 or ACSS2 or ACSS1. PMID 11013297, 11013297, 10843999, 11150295, 1924964, 2009071, 7341659. Closed in the default model.
- AMP + H+ + propanoyl-CoA -> CoA + propinol adenylate in the cytosol. MAR04331 (EC 6.2.1.17, 6.2.1.1), encoded by ACSS3 or ACSS2 or ACSS1. PMID 10843999, 1924964, 2009071, 2884217, 7341659. Closed in the default model.
- H2O + OAA + propanoyl-CoA -> 2-methylcitrate + CoA + H+ in the cytosol. MAR08078, no gene assigned.
- 2-oxobutyrate + CoA + NAD+ -> CO2 + NADH + propanoyl-CoA in the mitochondria. MAR03800 (EC 1.2.7.2), encoded by BCKDHB and DLD and DBT and BCKDHA. PMID 2649080, 283398, 3718468, 9381974.
- FAD + propanoyl-CoA -> acrylyl-CoA + FADH2 in the mitochondria. MAR03212 (EC 1.3.99.3), encoded by ACAD10 or ACADM or ACADS or ACAD8 or ACAD9 or ACADSB or ACAD11.
- AMP + PPi + propanoyl-CoA -> ATP + CoA + propanoate in the mitochondria. MAR03797 (EC 6.2.1.17), encoded by ACSS3 or ACSS2 or ACSS1. PMID 10843999, 11150295, 1924964, 2009071, 7341659. Closed in the default model.
- ATP + H+ + propanoate -> PPi + propinol adenylate in the mitochondria. MAR04460 (EC 6.2.1.1, 6.2.1.17), encoded by ACSS3 or ACSS2 or ACSS1. PMID 10843999, 1924964, 2009071, 2884217, 7341659. Closed in the default model.
- 2 propanoyl-CoA <-> CoA + 2-Methyl-3-Oxo-Valeryl Coenzyme A in the mitochondria. Formation of 2-Methyl-3-Oxo-Valeryl Coa (EC 2.3.1.9), encoded by ACAT1.
- H2O + 2-Methyl-3-Oxo-Valeryl Coenzyme A -> CoA + H+ + 2-Methyl-3-Oxo-Valerate in the mitochondria. Formation of 2-Methyl-3-Oxo-Valerate, no gene assigned.
- H+ + malonyl-CoA -> acetyl-CoA + CO2 in the cytosol. MAR04105 (EC 4.1.1.9), encoded by MLYCD. PMID 101148, 10455107, 15003260, 4180063, 4731972, 5578610, 9869665. Closed in the default model.
- H+ + malonyl-CoA -> acetyl-CoA + CO2 in the mitochondria. MAR04106 (EC 4.1.1.9), encoded by MLYCD. PMID 101148, 10455107, 15003260, 4180063, 4731972, 5578610, 9869665. Closed in the default model.
- H+ + malonyl-CoA -> acetyl-CoA + CO2 in the peroxisome. MAR04107 (EC 4.1.1.9), encoded by MLYCD. PMID 101148, 10455107, 15003260, 4180063, 4731972, 5578610, 9869665. Closed in the default model.
- ATP + H+ + propanoate -> PPi + propinol adenylate in the cytosol. MAR04459 (EC 6.2.1.1, 6.2.1.17), encoded by ACSS3 or ACSS2 or ACSS1. PMID 10843999, 1924964, 2009071, 2884217, 7341659. Closed in the default model.
- acetoacetate + H+ -> acetone + CO2 in the mitochondria. MAR04464 (EC 4.1.1.4), no gene assigned. PMID 4076528, 4624981, 963888.
- 3-hydroxypropionyl-CoA + H2O -> CoA + H+ + hydracrylate in the mitochondria. MAR04741 (EC 3.1.2.4), encoded by HIBCH. PMID 10989434, 8188708, 8824301.
- hydracrylate + NAD+ -> 3-oxopropanoate + H+ + NADH in the mitochondria. MAR04497 (EC 1.1.1.59), encoded by DHCR24. PMID 13672942. Closed in the default model.
- 3-oxopropanoate + CoA + NAD+ -> acetyl-CoA + CO2 + NADH in the mitochondria. MAR04282 (EC 1.2.1.18, 1.2.1.27), encoded by ALDH6A1. PMID 10989432, 1527093, 2768248, 4285894. Closed in the default model.
- 2 H+ + malonyl-CoA + NADPH <-> H2O + NADP+ + 3-oxopropionyl-CoA in the mitochondria. MAR09803, no gene assigned.
- 3-hydroxypropionyl-CoA + NADP+ <-> H+ + NADPH + 3-oxopropionyl-CoA in the mitochondria. MAR09804 (EC 1.1.1.-), encoded by HSD17B14 or HSD3B7 or DHRS2 or HTATIP2 or RDH10 or MDH1B or RDH12 or CBR4 or CTBP1 or RDH13 or BDH2 or HSD11B1L or SDR9C7 or SDR16C5 or HSD11B2 or SDR42E2 or SDR42E1 or WWOX or AKR1C1 or ADH5 or AKR1B10 or HSD17B11 or AKR1C4 or HSD17B8 or AKR1B15 or RDH14.
- ATP + CoA + propanoate -> ADP + Pi + propanoyl-CoA in the cytosol. Acetate Coenzyme A Ligase (ADP-Forming) (EC 6.2.1.13), encoded by ACSS2. PMID 10843999. Closed in the default model.
- H+ + NADH + 2-Methyl-3-Oxo-Valerate <-> NAD+ + 2-Methyl-3-Hydroxy-Valerate in the cytosol. Formation of 2-Methyl-3-Hydroxy-Valerate, no gene assigned.

Genes: ACSS3, ACSS2, ACSS1, ACAD10, ACADM, ACADS, ACAD8, ACAD9, ACADSB, ACAD11, BCKDHB, DLD, DBT, BCKDHA, MLYCD, ALDH6A1, DHCR24, HIBCH, HSD17B14, HSD3B7, DHRS2, HTATIP2, RDH10, MDH1B, RDH12, CBR4, CTBP1, RDH13, BDH2, HSD11B1L, SDR9C7, SDR16C5, HSD11B2, SDR42E2, SDR42E1, WWOX, AKR1C1, ADH5, AKR1B10, HSD17B11, AKR1C4, HSD17B8, AKR1B15, RDH14, ACAT1